Lactobacillus fermentum strain DSM 20055 (Tjmoutinho/Lactobacillus): Taurine and hypotaurine metabolism
Organism: Limosilactobacillus fermentum
3 reactions and 4 genes.
The model file names no subsystems; reactions are grouped by the subsystem or pathway that their identifiers have in BiGG, VMH, KEGG or MetaCyc, so a group may be only a fragment of its pathway.

1. ATP:acetate phosphotransferase, EC 2.7.2.1, 2.7.2.15
   ATP + Acetate <-> ADP + Acetylphosphate  (cytosol)
   Genes: 1613__SBML_DOT(SBML_DOT__peg_._1853

2. acetyl-CoA:phosphate acetyltransferase, EC 2.3.1.8
   Phosphate + Acetyl-CoA <-> CoA + Acetylphosphate  (cytosol)
   Genes: 1613__SBML_DOT(SBML_DOT__peg_._661

3. L-arginine:taurine amidinotransferase, EC 2.1.4.1
   L-Arginine + Taurine <-> Ornithine + Taurocyamine  (cytosol)
   Genes: 1613__SBML_DOT(SBML_DOT__peg_._1238

Genes: 1613__SBML_DOT, SBML_DOT__peg_._1853, SBML_DOT__peg_._1238, SBML_DOT__peg_._661